Unassigned in Escherichia coli P0302308 2
Subsystem of AGORA2 Escherichia coli P0302308 2, a genome-scale metabolic model of Escherichia coli P0302308 2, version 2.01. It holds 5 reactions and 3 genes.

reaction | equation | compartment | EC | gene rule | PMID
r0318i: Propanoate:CoA ligase (AMP-forming) irreversible | ATP + proton + Propionate => Propinol adenylate + Diphosphate | cytosol | - | ECP03023082_RS22455 | -
r0220: Propinol Adenylate:Coa Ligase (AMP-Forming) Ec:6.2.1.17 Ec:6.2.1.1 | Propinol adenylate + Coenzyme A <=> AMP + proton + Propanoyl-CoA | cytosol | 6.2.1.17 | ECP03023082_RS22455 | -
r0339: ATP:(R)-Glycerate 3-Phosphotransferase Ec:2.7.1.31 | ATP + D-glycerate => 3-Phospho-D-glycerate + ADP + proton | cytosol | 2.7.1.31 | ECP03023082_RS02720 | -
r0422: Isocitrate:NADP+ Oxidoreductase (Decarboxylating) Ec:1.1.1.42 | Isocitrate + Nicotinamide adenine dinucleotide phosphate <=> oxalatosuccinate(3-) + proton + Nicotinamide adenine dinucleotide phosphate - reduced | cytosol | 1.1.1.42 | ECP03023082_RS06980 | -
r0082: Oxalosuccinate:NADP+ Oxidoreductase (Decarboxylating) Ec:1.1.1.42 | oxalatosuccinate(3-) + proton => 2-Oxoglutarate + Carbon dioxide | cytosol | 1.1.1.42 | ECP03023082_RS06980 | -